A KEGG organism pathway
Organism: Aggregatibacter actinomycetemcomitans NUM4039 (Prokaryotes > Bacteria > other Gammaproteobacteria > Aggregatibacter)
Genes are placed on KEGG's reference pathway by orthology. The organism may not use every step.

Reaction sequence 1:
(1) D-Glucose 1-phosphate => dTDP-glucose. dTTP + D-Glucose 1-phosphate <=> Diphosphate + dTDP-glucose (R02328, EC 2.7.7.24). Catalysed by glucose-1-phosphate thymidylyltransferase: rmlA (AANUM_2127).
(2) dTDP-glucose => dTDP-4-oxo-6-deoxy-D-glucose. dTDP-glucose <=> dTDP-4-oxo-6-deoxy-D-glucose + H2O (R06513, EC 4.2.1.46). Catalysed by dTDP-glucose 4,6-dehydratase: AANUM_2112, AANUM_2113, AANUM_2128.
(3) dTDP-4-oxo-6-deoxy-D-glucose <=> dTDP-4-dehydro-beta-L-rhamnose (R06514, EC 5.1.3.13). Catalysed by dTDP-4-dehydrorhamnose 3,5-epimerase: rfbC (AANUM_2125).
(4) dTDP-4-dehydro-beta-L-rhamnose => dTDP-L-rhamnose. dTDP-L-rhamnose + NADP+ <=> dTDP-4-dehydro-beta-L-rhamnose + NADPH + H+ (R02777, EC 1.1.1.133). Catalysed by dTDP-4-dehydrorhamnose reductase: AANUM_2126.

The pathway described above: Polyketide sugar unit biosynthesis - Aggregatibacter actinomycetemcomitans NUM4039
KEGG pathway aacn00523
Class: Metabolism > Metabolism of terpenoids and polyketides

Modules complete in this genome:
- dTDP-L-Rha biosynthesis, Glc-1P => dTDP-L-Rha (M00793)
